Valine, leucine and isoleucine degradation in Deinococcus maricopensis (strain DSM 21211 / LMG 22137 / NRRL B-23946 / LB-34)
Subsystem of Path2Models BMID000000141896, a genome-scale metabolic model of Deinococcus maricopensis (strain DSM 21211 / LMG 22137 / NRRL B-23946 / LB-34). It holds 29 reactions and 34 genes.
The model assigns no subsystems; reactions are grouped by the KEGG pathway of their KEGG reaction, so a group may be only a fragment of its pathway. Arrows are two-way because the pipeline did not curate directions.

- acetoacetate + succinyl-CoA(5-) <=> acetoacetyl-CoA(4-) + succinate(2-) in the intracellular. succinyl-CoA:acetoacetate CoA-transferase (EC 2.8.3.5), encoded by Deima_0493 or Deima_0494 or Deima_2544 or Deima_2545.
- CoA + acetoacetyl-CoA(4-) <=> 2 acetyl-CoA(4-) in the intracellular. Acetyl-CoA:acetyl-CoA C-acetyltransferase (EC 2.3.1.16, 2.3.1.9), encoded by Deima_1183 or Deima_1449.
- acetoacetate + acetyl-CoA(4-) <=> (3S)-3-hydroxy-3-methylglutaryl-CoA(5-) in the intracellular. (S)-3-hydroxy-3-methylglutaryl-CoA acetoacetate-lyase (acetyl-CoA-forming) (EC 4.1.3.4), encoded by Deima_2476 or MetaCyc_GHZG_2529_MONOMER.
- H2O + 3-methylglutaconyl-CoA <=> (3S)-3-hydroxy-3-methylglutaryl-CoA(5-) in the intracellular. (S)-3-Hydroxy-3-methylglutaryl-CoA hydro-lyase (trans-3-methylglutaconyl-CoA-forming) (EC 4.2.1.18), encoded by Deima_2817.
- CoA + 2-methylacetoacetyl-CoA(4-) <=> acetyl-CoA(4-) + propionyl-CoA(4-) in the intracellular. acetyl-CoA:propanoyl-CoA 2-C-acetyltransferase (EC 2.3.1.16, 2.3.1.9), encoded by Deima_2295.
- H(+) + [Dihydrolipoyllysine-residue (2-methylpropanoyl)transferase] S-(2-methylpropanoyl)dihydrolipoyllysine + Thiamine diphosphate <=> 2-Methyl-1-hydroxypropyl-TPP + Enzyme N6-(lipoyl)lysine in the intracellular. R07600 (EC 1.2.4.4), encoded by Deima_0499 or Deima_0500.
- 2 H(+) + 3-methyl-2-oxobutanoate + Thiamine diphosphate <=> CO(2) + 2-Methyl-1-hydroxypropyl-TPP in the intracellular. R07599 (EC 1.2.4.4), encoded by Deima_0499 or Deima_0500.
- 2 H(+) + (S)-3-methyl-2-oxovalerate + Thiamine diphosphate <=> CO(2) + 2-Methyl-1-hydroxybutyl-TPP in the intracellular. R07603 (EC 1.2.4.4), encoded by Deima_0499 or Deima_0500 or Deima_0504 or Deima_2793.
- H(+) + [Dihydrolipoyllysine-residue (2-methylpropanoyl)transferase] S-(2-methylbutanoyl)dihydrolipoyllysine + Thiamine diphosphate <=> 2-Methyl-1-hydroxybutyl-TPP + Enzyme N6-(lipoyl)lysine in the intracellular. R07604 (EC 1.2.4.4), encoded by Deima_0499 or Deima_0500 or Deima_0504 or Deima_2793.
- H(+) + NADH(2-) + Enzyme N6-(lipoyl)lysine <=> dihydrolipoylprotein + NAD(+) in the intracellular. enzyme N6-(dihydrolipoyl)lysine:NAD+ oxidoreductase (EC 1.8.1.4), encoded by Deima_0504 or Deima_2793 or Deima_2789 or Deima_2790 or Deima_0499 or Deima_0500 or Deima_0502 or Deima_0994 or Deima_0995 or Deima_1097 or Deima_1098.
- dihydrolipoylprotein + 2-methylbutanoyl-CoA <=> CoA + [Dihydrolipoyllysine-residue (2-methylpropanoyl)transferase] S-(2-methylbutanoyl)dihydrolipoyllysine in the intracellular. (S)-2-methylbutanoyl-CoA:enzyme N6-(dihydrolipoyl)lysine S-(2-methylbutanoyl)transferase (EC 2.3.1.168), encoded by Deima_0499 or Deima_0500 or Deima_0504 or Deima_2793.
- H2O + (3R)-beta-leucine zwitterion + NAD(+) <=> H(+) + NADH(2-) + NH4(+) + 3-oxo-4-methylpentanoate in the intracellular. (3R)-beta-leucine:NAD+ oxidoreductase(deaminating) (EC 1.4.1.9), encoded by Deima_0460.
- H(+) + NADH(2-) + NH4(+) + 4-methyl-2-oxopentanoate <=> L-leucine zwitterion + H2O + NAD(+) in the intracellular. L-leucine:NAD+ oxidoreductase (deaminating) (EC 1.4.1.9), encoded by Deima_0460 or Deima_0375 or MetaCyc_GHZG_468_MONOMER.
- 4-methyl-2-oxopentanoate + L-glutamate <=> L-leucine zwitterion + 2-oxoglutarate in the intracellular. L-Leucine:2-oxoglutarate aminotransferase (EC 2.6.1.42, 2.6.1.6, 2.6.1.67), encoded by Deima_0375 or Deima_0460 or MetaCyc_GHZG_379_MONOMER.
- 3-methyl-2-oxobutanoate + L-glutamate <=> L-valine zwitterion + 2-oxoglutarate in the intracellular. L-Valine:2-oxoglutarate aminotransferase (EC 2.6.1.42, 2.6.1.6), encoded by Deima_0375 or Deima_0460 or MetaCyc_GHZG_379_MONOMER.
- 2-oxoglutarate + L-isoleucine zwitterion <=> (S)-3-methyl-2-oxovalerate + L-glutamate in the intracellular. L-Isoleucine:2-oxoglutarate aminotransferase (EC 2.6.1.42, 2.6.1.67), encoded by Deima_0375 or Deima_0460 or MetaCyc_GHZG_379_MONOMER.
- H2O + L-isoleucine zwitterion + dioxygen <=> NH4(+) + hydrogen peroxide + (S)-3-methyl-2-oxovalerate in the intracellular. L-Isoleucine:oxygen oxidoreductase (deaminating) (EC 1.4.3.2), encoded by Deima_0375.
- H(+) + NADH(2-) + NH4(+) + 3-methyl-2-oxobutanoate <=> L-valine zwitterion + H2O + NAD(+) in the intracellular. L-Valine:NAD+ oxidoreductase(deaminating) (EC 1.4.1.23, 1.4.1.9), encoded by Deima_0460 or Deima_0375.
- 3-hydroxy-2-isobutyrate + NAD(+) <=> H(+) + NADH(2-) + (S)-methylmalonate semialdehyde in the intracellular. 3-Hydroxy-2-methylpropanoate:NAD+ oxidoreductase (EC 1.1.1.31, 1.1.1.35), encoded by MetaCyc_GHZG_841_MONOMER.
- H(+) + [Dihydrolipoyllysine-residue (2-methylpropanoyl)transferase] S-(3-methylbutanoyl)dihydrolipoyllysine + Thiamine diphosphate <=> 3-Methyl-1-hydroxybutyl-TPP + Enzyme N6-(lipoyl)lysine in the intracellular. R07602 (EC 1.2.4.4), encoded by Deima_0499 or Deima_0500.
- 2 H(+) + 4-methyl-2-oxopentanoate + Thiamine diphosphate <=> CO(2) + 3-Methyl-1-hydroxybutyl-TPP in the intracellular. R07601 (EC 1.2.4.4), encoded by Deima_0499 or Deima_0500.
- H2O + 2-methylbut-2-enoyl-CoA <=> (2S,3S)-3-hydroxy-2-methylbutanoyl-CoA(4-) in the intracellular. (2S,3S)-3-Hydroxy-2-methylbutanoyl-CoA hydro-liase (EC 4.2.1.17), encoded by Deima_2530 or Deima_2626 or Deima_3097.
- succinyl-CoA(5-) <=> (R)-methylmalonyl-CoA(5-) in the intracellular. (R)-Methylmalonyl-CoA CoA-carbonylmutase (EC 5.4.99.2), encoded by Deima_1339 or Deima_1778 or Deima_2038.
- (R)-methylmalonyl-CoA(5-) <=> (S)-methylmalonyl-CoA(5-) in the intracellular. Methylmalonyl-CoA epimerase (EC 5.1.99.1), encoded by Deima_0643.
- H2O + methacrylyl-CoA <=> (S)-3-hydroxyisobutyryl-CoA in the intracellular. (S)-3-Hydroxyisobutyryl-CoA hydro-lyase (EC 4.2.1.17), encoded by Deima_2530 or Deima_2626 or Deima_3097.
- AH2 + methacrylyl-CoA <=> isobutyryl-CoA + an oxidized electron acceptor in the intracellular. 2-methylpropanoyl-CoA:(acceptor) 2,3-oxidoreductase (EC 1.3.8.1, 1.3.8.7, 1.3.99.-, 1.3.99.12), encoded by Deima_2549.
- AH2 + 2-methylbut-2-enoyl-CoA <=> 2-methylbutanoyl-CoA + an oxidized electron acceptor in the intracellular. (S)-2-methylbutanoyl-CoA:acceptor 2,3-oxidoreductase (EC 1.3.8.1, 1.3.8.7, 1.3.99.12, 1.3.99.2, 1.3.99.3), encoded by Deima_2549.
- H(+) + isovaleryl-CoA + FAD <=> H(+) + FADH2 + 3-methylbut-2-enoyl-CoA in the intracellular. 3-methylbutanoyl-CoA:(acceptor) 2,3-oxidoreductase (EC 1.3.8.4, 1.3.8.7, 1.3.99.10, 1.3.99.3), encoded by Deima_2549.
- H2O + 3-methylbut-2-enoyl-CoA <=> 3-hydroxyisovaleryl-CoA in the intracellular. 3-Hydroxyisopentyl-CoA hydro-lyase (EC 4.2.1.17), encoded by Deima_2530 or Deima_2626 or Deima_3097.